One subsystem of AGORA2 Clostridium botulinum Ba4 str 657, a genome-scale metabolic model of Clostridium botulinum Ba4 str 657, version 2.01: 14 reactions and 21 genes.

- ATP + 2-deoxy-D-ribose => 2-deoxy-D-ribose 5-phosphate(2-) + ADP + H+ in the cytosol. Deoxyribokinase (EC 2.7.1.15), encoded by CLJ_RS09565 or WP_003360801.1.
- 2-deoxy-D-ribose 5-phosphate(2-) <=> Acetaldehyde + Glyceraldehyde 3-phosphate in the cytosol. 2-Deoxy-D-ribose-5-phosphate acetaldehyde-lyase (EC 4.1.2.4), encoded by CLJ_RS09560.
- 2-Dehydro-3-deoxy-D-gluconate 6-phosphate <=> Glyceraldehyde 3-phosphate + Pyruvate in the cytosol. 2-dehydro-3-deoxy-D-gluconate-6-phosphate (EC 4.1.2.14), encoded by 515621.3.601_1.peg.
- Glyceraldehyde 3-phosphate + Sedoheptulose 7-phosphate <=> D-Erythrose 4-phosphate + D-Fructose 6-phosphate in the cytosol. Transaldolase (EC 2.2.1.2), encoded by 515621.3.1565_41.peg or 515621.3.2568_41.peg or 515621.3.3870_41.peg.
- Sedoheptulose 1,7-bisphosphate <=> Dihydroxyacetone phosphate + D-Erythrose 4-phosphate in the cytosol. Sedoheptulose 1,7-bisphosphate D-glyceraldehyde-3-phosphate-lyase (EC 4.1.2.13), encoded by CLJ_RS02585.
- D-Erythrose 4-phosphate + D-xylulose 5-phosphate(2-) <=> D-Fructose 6-phosphate + Glyceraldehyde 3-phosphate in the cytosol. Transketolase (EC 2.2.1.1), encoded by 515621.3.3851_43.peg or 515621.3.3852_44.peg.
- H+ + Thiamine diphosphate + D-xylulose 5-phosphate(2-) <=> alpha,beta-Dihydroxyethyl-ThDP + Glyceraldehyde 3-phosphate in the cytosol. D-xylulose-5-phosphate:thiamin diphosphate glycolaldehydetransferase, encoded by WP_033063357.1.
- alpha-D-Ribose 5-phosphate + D-xylulose 5-phosphate(2-) <=> Glyceraldehyde 3-phosphate + Sedoheptulose 7-phosphate in the cytosol. Transketolase (EC 2.2.1.1), encoded by 515621.3.3851_43.peg or 515621.3.3852_44.peg.
- ATP + Sedoheptulose 7-phosphate => ADP + H+ + Sedoheptulose 1,7-bisphosphate in the cytosol. ATPSedoheptulose 7-phosphate 1-phosphotransferase (EC 2.7.1.11), encoded by CLJ_RS19165.
- ATP + D-ribose => ADP + H+ + alpha-D-Ribose 5-phosphate in the cytosol. Ribokinase (EC 2.7.1.15), encoded by WP_003360801.1 or CLJ_RS09565.
- ATP + alpha-D-Ribose 5-phosphate <=> AMP + H+ + 5-Phospho-alpha-D-ribose 1-diphosphate in the cytosol. Phosphoribosylpyrophosphate Synthetase (EC 2.7.6.1), encoded by WP_003361732.1 or CLJ_RS20140.
- alpha-D-Ribose 5-phosphate <=> D-ribulose 5-phosphate(2-) in the cytosol. Ribose-5-Phosphate Isomerase (EC 5.3.1.6), encoded by 515621.3.444_40.peg.
- D-ribulose 5-phosphate(2-) <=> D-xylulose 5-phosphate(2-) in the cytosol. Ribulose 5-Phosphate 3-Epimerase (EC 5.1.3.1), encoded by WP_004441476.1 or CLJ_RS14520.
- ATP + D-ribulose => ADP + H+ + D-ribulose 5-phosphate(2-) in the cytosol. D-Ribulokinase (EC 2.7.1.47), encoded by CLJ_RS03950 or WP_003361985.1 or WP_003359664.1 or CLJ_RS13290.

Subsystem: Pentose phosphate pathway